De Novo Triacylglycerol Biosynthesis TG(20:0/i-12:0/i-21:0) (SMP0105661, PW106702)

Organism: Rattus norvegicus
Category: Metabolic

Description
A triglyceride (TG, triacylglycerol, TAG, or triacylglyceride) is an ester derived from glycerol and three fatty acids. Triglycerides are the main constituents of body fat in humans and other animals, as well as vegetable fat. They are also present in the blood to enable the bidirectional transference of adipose fat and blood glucose from the liver, and are a major component of human skin oils (Wikipedia). De novo biosynthesis of triglycerides is also known as the phosphatidic acid pathway, and it is mainly associated with the liver and adipose tissue. All membrane-localized enzymes are coloured dark green in the image. First, dihydroxyacetone phosphate (or glycerone phosphate) from glycolysis is used by the cytosolic enzyme glycerol-3-phosphate dehydrogenase [NAD(+)] to synthesize sn-glycerol 3-phosphate. Second, the mitochondrial outer membrane enzyme glycerol-3-phosphate acyltransferase esterifies an acyl-group to the sn-1 position of sn-glycerol 3-phosphate to form 1-acyl-sn-glycerol 3-phosphate (lysophosphatidic acid or LPA). The next three steps are localized to the endoplasmic reticulum membrane. The enzyme 1-acyl-sn-glycerol-3-phosphate acyltransferase converts LPA into phosphatidic acid (1,2-diacyl-sn-glycerol 3-phosphate) by esterifying an acyl-group to the sn-2 position of the glycerol backbone. Next, magnesium-dependent phosphatidate phosphatase catalyzes the conversion of phosphatidic acid into diacylglycerol. Last, the enzyme diacylglycerol O-acyltransferase synthesizes triacylglycerol from diacylglycerol and a fatty acyl-CoA.

Proteins
Glycerol-3-phosphate dehydrogenase [NAD(+)] (Gpd1l, D3ZAP9); Glycerol-3-phosphate acyltransferase 2, mitochondrial (Gpat2, D3ZI76); 1-acylglycerol-3-phosphate O-acyltransferase 1; Lipin 2; Diacylglycerol O-acyltransferase 1 (Dgat1, Q9ERM3)

Metabolites
Coenzyme A; DG(20:0/i-12:0/0:0); Dihydroxyacetone phosphate; Eicosanoyl-CoA; Glycerol 3-phosphate; Hydrogen Ion; Isododecanoyl-CoA; Isoheneicosanoyl-CoA; LPA(20:0/0:0); NAD; NADH; PA(20:0/i-12:0); Phosphate; TG(20:0/i-12:0/i-21:0); Water

Reactions and transport
1. NADH + Dihydroxyacetone phosphate + Hydrogen Ion => NAD + Glycerol 3-phosphate; catalyst: Glycerol-3-phosphate dehydrogenase [NAD(+)], cytoplasmic (Gpd1l)
2. Eicosanoyl-CoA + Glycerol 3-phosphate => Coenzyme A + LPA(20:0/0:0); catalyst: Glycerol-3-phosphate acyltransferase 2, mitochondrial (Gpat2)
3. Transport: LPA(20:0/0:0) [Mitochondrial Outer Membrane] => LPA(20:0/0:0) [Endoplasmic Reticulum Membrane]
4. LPA(20:0/0:0) + Isododecanoyl-CoA => Coenzyme A + PA(20:0/i-12:0); catalyst: 1-acylglycerol-3-phosphate O-acyltransferase 1
5. Water + PA(20:0/i-12:0) => DG(20:0/i-12:0/0:0) + Phosphate; catalyst: Lipin 2
6. DG(20:0/i-12:0/0:0) + Isoheneicosanoyl-CoA => Coenzyme A + TG(20:0/i-12:0/i-21:0); catalyst: Diacylglycerol O-acyltransferase (Dgat1)

Linked pathways
Glycolysis via Dihydroxyacetone phosphate